One subsystem of ecModel (SysBioChalmers/EnzymeConstrained_humanModels), a genome-scale metabolic model of Homo sapiens: 29 reactions and 11 genes.

1. (arm)
   linoleoyl-CoA + O2 => pmet_HMR_3301  (peroxisome)
   Genes: ACOX3 or ACOX1

2. (No1)
   12.8601 prot_O15254 [extracellular] + pmet_HMR_3301 [peroxisome] => H2O2 [peroxisome] + trans,cis,cis-2,9,12-octadecatrienoyl-CoA [peroxisome]
   Genes: ACOX3

3. (No1)
   H2O [peroxisome] + trans,cis,cis-2,9,12-octadecatrienoyl-CoA [peroxisome] + 1.5288e-07 prot_P40939 [extracellular] + 1.5288e-07 prot_Q08426 [extracellular] + 1.5288e-07 prot_O75521 [extracellular] + 1.5288e-07 prot_P42126 [extracellular] => (3S)-3-hydroxylinoleoyl-CoA [peroxisome]
   Genes: HADHA and EHHADH and ECI1 and ECI2

4. (No1)
   (3S)-3-hydroxylinoleoyl-CoA [peroxisome] + NAD+ [peroxisome] + 1.5288e-07 prot_Q08426 [extracellular] + 1.5288e-07 prot_P09110 [extracellular] + 1.5288e-07 prot_P51659 [extracellular] => 3-oxolinoleoyl-CoA [peroxisome] + H+ [peroxisome] + NADH [peroxisome]
   Genes: ACAA1 and EHHADH and HSD17B4

5. (No1)
   3-oxolinoleoyl-CoA [peroxisome] + CoA [peroxisome] + 1.8769e-05 prot_P09110 [extracellular] + 1.8769e-05 prot_Q9ULV0 [extracellular] => acetyl-CoA [peroxisome] + cis,cis-palmito-7,10-dienoyl-CoA [peroxisome]
   Genes: ACAA1 and MYO5B

6. (arm)
   cis,cis-palmito-7,10-dienoyl-CoA + O2 => pmet_HMR_3306  (peroxisome)
   Genes: ACOX3 or ACOX1

7. (No1)
   12.8601 prot_O15254 [extracellular] + pmet_HMR_3306 [peroxisome] => H2O2 [peroxisome] + trans,cis,cis-2,7,10-hexadecatrienoyl-CoA [peroxisome]
   Genes: ACOX3

8. (No1)
   H2O [peroxisome] + trans,cis,cis-2,7,10-hexadecatrienoyl-CoA [peroxisome] + 1.5288e-07 prot_P40939 [extracellular] + 1.5288e-07 prot_Q08426 [extracellular] + 1.5288e-07 prot_O75521 [extracellular] + 1.5288e-07 prot_P42126 [extracellular] => (3S)-3-hydroxy-cis,cis-palmito-7,10-dienoyl-CoA [peroxisome]
   Genes: HADHA and EHHADH and ECI1 and ECI2

9. (No1)
   (3S)-3-hydroxy-cis,cis-palmito-7,10-dienoyl-CoA [peroxisome] + NAD+ [peroxisome] + 1.5288e-07 prot_Q08426 [extracellular] + 1.5288e-07 prot_P09110 [extracellular] + 1.5288e-07 prot_P51659 [extracellular] => 3-oxo-cis,cis-7,10-hexadecadienoyl-CoA [peroxisome] + H+ [peroxisome] + NADH [peroxisome]
   Genes: ACAA1 and EHHADH and HSD17B4

10. (No1)
   3-oxo-cis,cis-7,10-hexadecadienoyl-CoA [peroxisome] + CoA [peroxisome] + 1.8769e-05 prot_P09110 [extracellular] + 1.8769e-05 prot_Q9ULV0 [extracellular] => acetyl-CoA [peroxisome] + cis,cis-myristo-5,8-dienoyl-CoA [peroxisome]
   Genes: ACAA1 and MYO5B

11. (arm)
   cis,cis-myristo-5,8-dienoyl-CoA + O2 => pmet_HMR_3311  (peroxisome)
   Genes: ACOX3 or ACOX1

12. (No1)
   12.8601 prot_O15254 [extracellular] + pmet_HMR_3311 [peroxisome] => H2O2 [peroxisome] + trans-2-cis,cis-5,8-tetradecatrienoyl-CoA [peroxisome]
   Genes: ACOX3

13. (No1)
   H2O [peroxisome] + trans-2-cis,cis-5,8-tetradecatrienoyl-CoA [peroxisome] + 1.5288e-07 prot_P40939 [extracellular] + 1.5288e-07 prot_Q08426 [extracellular] + 1.5288e-07 prot_O75521 [extracellular] + 1.5288e-07 prot_P42126 [extracellular] => 3(S)-hydroxy-(5Z,8Z)-tetradecadienoyl-CoA [peroxisome]
   Genes: HADHA and EHHADH and ECI1 and ECI2

14. (No1)
   3(S)-hydroxy-(5Z,8Z)-tetradecadienoyl-CoA [peroxisome] + NAD+ [peroxisome] + 1.5288e-07 prot_Q08426 [extracellular] + 1.5288e-07 prot_P09110 [extracellular] + 1.5288e-07 prot_P51659 [extracellular] => 3-oxo-cis,cis-5,8-tetradecadienoyl-CoA [peroxisome] + H+ [peroxisome] + NADH [peroxisome]
   Genes: ACAA1 and EHHADH and HSD17B4

15. (No1)
   3-oxo-cis,cis-5,8-tetradecadienoyl-CoA [peroxisome] + CoA [peroxisome] + 1.8769e-05 prot_P09110 [extracellular] + 1.8769e-05 prot_Q9ULV0 [extracellular] => acetyl-CoA [peroxisome] + cis,cis-3,6-dodecadienoyl-CoA [peroxisome]
   Genes: ACAA1 and MYO5B

16. (No1)
   cis,cis-3,6-dodecadienoyl-CoA [peroxisome] + O2 [peroxisome] + 1.5288e-07 prot_P40939 [extracellular] + 1.5288e-07 prot_Q08426 [extracellular] + 1.5288e-07 prot_O75521 [extracellular] + 1.5288e-07 prot_P42126 [extracellular] => H2O2 [peroxisome] + trans,cis-lauro-2,6-dienoyl-CoA [peroxisome]
   Genes: HADHA and EHHADH and ECI1 and ECI2

17. (No1)
   H2O [peroxisome] + trans,cis-lauro-2,6-dienoyl-CoA [peroxisome] + 1.5288e-07 prot_P40939 [extracellular] + 1.5288e-07 prot_Q08426 [extracellular] + 1.5288e-07 prot_O75521 [extracellular] + 1.5288e-07 prot_P42126 [extracellular] => (3S)-3-hydroxydodec-cis-6-enoyl-CoA [peroxisome]
   Genes: HADHA and EHHADH and ECI1 and ECI2

18. (No1)
   (3S)-3-hydroxydodec-cis-6-enoyl-CoA [peroxisome] + NAD+ [peroxisome] + 1.5288e-07 prot_Q08426 [extracellular] + 1.5288e-07 prot_P09110 [extracellular] + 1.5288e-07 prot_P51659 [extracellular] => 3-oxolaur-6-cis-enoyl-CoA [peroxisome] + H+ [peroxisome] + NADH [peroxisome]
   Genes: ACAA1 and EHHADH and HSD17B4

19. (No2)
   12.8601 prot_Q15067 [extracellular] + pmet_HMR_3311 [peroxisome] => H2O2 [peroxisome] + trans-2-cis,cis-5,8-tetradecatrienoyl-CoA [peroxisome]
   Genes: ACOX1

20. (No2)
   12.8601 prot_Q15067 [extracellular] + pmet_HMR_3306 [peroxisome] => H2O2 [peroxisome] + trans,cis,cis-2,7,10-hexadecatrienoyl-CoA [peroxisome]
   Genes: ACOX1

21. (No2)
   12.8601 prot_Q15067 [extracellular] + pmet_HMR_3301 [peroxisome] => H2O2 [peroxisome] + trans,cis,cis-2,9,12-octadecatrienoyl-CoA [peroxisome]
   Genes: ACOX1

22. (arm)
   4-cis-decenoyl-CoA => pmet_HMR_3321  (peroxisome)
   Genes: ACOX3 or ACOX1

23. (No1)
   12.8601 prot_O15254 [extracellular] + pmet_HMR_3321 [peroxisome] => 2-trans-4-cis-decadienoyl-CoA [peroxisome] + 2 H+ [peroxisome]
   Genes: ACOX3

24. (arm)
   2-trans-4-cis-decadienoyl-CoA + NAD+ => pmet_HMR_3322  (peroxisome)
   Genes: DECR1 or DECR2

25. (No1)
   6.4094e-05 prot_Q16698 [extracellular] + pmet_HMR_3322 [peroxisome] => H+ [peroxisome] + NADH [peroxisome] + trans-3-decenoyl-CoA [peroxisome]
   Genes: DECR1

26. (reversible) (No1)
   trans-3-decenoyl-CoA [peroxisome] + 1.5288e-07 prot_P40939 [extracellular] + 1.5288e-07 prot_Q08426 [extracellular] + 1.5288e-07 prot_O75521 [extracellular] + 1.5288e-07 prot_P42126 [extracellular] => (2E)-decenoyl-CoA [peroxisome]
   Genes: HADHA and EHHADH and ECI1 and ECI2

27. (No1)
   (2E)-decenoyl-CoA [peroxisome] + 1.5288e-07 prot_P40939 [extracellular] + 1.5288e-07 prot_Q08426 [extracellular] + 1.5288e-07 prot_O75521 [extracellular] + 1.5288e-07 prot_P42126 [extracellular] => trans-3-decenoyl-CoA [peroxisome]
   Genes: HADHA and EHHADH and ECI1 and ECI2

28. (No2)
   6.4094e-05 prot_Q9NUI1 [extracellular] + pmet_HMR_3322 [peroxisome] => H+ [peroxisome] + NADH [peroxisome] + trans-3-decenoyl-CoA [peroxisome]
   Genes: DECR2

29. (No2)
   12.8601 prot_Q15067 [extracellular] + pmet_HMR_3321 [peroxisome] => 2-trans-4-cis-decadienoyl-CoA [peroxisome] + 2 H+ [peroxisome]
   Genes: ACOX1

Genes: ACOX3, ACOX1, HADHA, EHHADH, ECI1, ECI2, ACAA1, HSD17B4, MYO5B, DECR1, DECR2

Subsystem: Beta oxidation of di-unsaturated fatty acids (n-6) (peroxisomal)